A KEGG organism pathway
Organism: Burkholderia pseudomallei NCTC 13179 (Prokaryotes > Bacteria > Betaproteobacteria > Burkholderia)
Projected from a reference pathway through KEGG orthologs, so not all of it need apply to this organism.

## Reactions
- L-Methionine => S-Adenosyl-L-methionine. Orthophosphate + Diphosphate + S-Adenosyl-L-methionine <=> ATP + L-Methionine + H2O (R00177, EC 2.5.1.6). Catalysed by S-adenosylmethionine synthetase: metK (BBK_1257).
- cis-beta-D-Glucosyl-2-hydroxycinnamate => cis-2-Hydroxycinnamate. cis-beta-D-Glucosyl-2-hydroxycinnamate + H2O <=> cis-2-Hydroxycinnamate + D-Glucose (R04998, EC 3.2.1.21). Catalysed by beta-glucosidase: BBK_4315.
- 3-Dehydroshikimate => 3,5-Dehydroshikimate. 3-Dehydroshikimate + NADP+ <=> 3,5-Dehydroshikimate + NADPH + H+ (R12885, EC 1.1.1.25). Catalysed by shikimate dehydrogenase: aroE (BBK_1946).

The pathway described above: Biosynthesis of various plant secondary metabolites - Burkholderia pseudomallei NCTC 13179
KEGG pathway bpk00999
Class: Metabolism > Biosynthesis of other secondary metabolites
